Glutathione metabolism in Staphylococcus aureus M1010
Subsystem of AGORA2 Staphylococcus aureus M1010, a genome-scale metabolic model of Staphylococcus aureus M1010, version 2.01. It holds 6 reactions and 4 genes.

reaction | equation | compartment | EC | gene rule | PMID
5GLUP5T1: (5-Glutamyl)-peptide:amino-acid 5-glutamyltransferase | L-3-Cyanoalanine + L-glutamate + H+ <=> gamma-Glutamyl-beta-cyanoalanine + H2O | cytosol | 2.3.2.2 | U53_RS16005 | -
5GLUP5T2: (5-Glutamyl)-peptide:amino-acid 5-glutamyltransferase | L-3-Cyanoalanine + L-glutamate + 2 H+ => gamma-Glutamyl-3-aminopropiononitrile + CO2 + H2O | cytosol | 2.3.2.2 | U53_RS16005 | -
AMPTASECG: Alanyl Aminopeptidase (Cys-Gly) | L-cysteinylglycine + H2O => L-cysteine + Glycine | cytosol | 3.4.11.1, 3.4.11.2, 3.4.11.23, 3.4.13.-, 3.4.13.18 | U53_RS11055 or U53_RS05980 or U53_RS09150 | -
GLUCYS: Gamma-Glutamylcysteine Synthetase | ATP + L-cysteine + L-glutamate => ADP + gamma-L-Glutamyl-L-cysteine + H+ + phosphate | cytosol | 6.3.2.2 | - | -
GTHS: Glutathione Synthetase | ATP + gamma-L-Glutamyl-L-cysteine + Glycine => ADP + Reduced glutathione + H+ + phosphate | cytosol | 6.3.2.3 | - | -
GGTA: Gamma-glutamyltransferase | L-cysteinylglycine + L-glutamate => Reduced glutathione + H2O | cytosol | 2.3.2.2 | U53_RS16005 | -

Genes: U53_RS16005, U53_RS11055, U53_RS05980, U53_RS09150